One subsystem of Staphylococcus_intermedius_ATCC_27335 (opencobra/cobratoolbox), a genome-scale metabolic model of Staphylococcus intermedius: 6 reactions and 7 genes.

1. thiazole phosphate synthesis
   ATP + L-cysteine + 1-deoxy-D-xylulose 5-phosphate + L-tyrosine => H+ + H2O + CO2 + AMP + Diphosphate + L-alanine + 4-Hydroxy-benzyl alcohol + 4-Methyl-5-(2-phosphoethyl)-thiazole  (cytosol)
   Genes: g.31991.CDS.509 and unknown genes and (g.31991.CDS.502 or g.31991.CDS.1293)

2. Thiamin pyrophosphokinase (EC 2.7.6.2)
   ATP + Thiamin => H+ + AMP + Thiamine diphosphate  (cytosol)
   Genes: g.31991.CDS.165

3. thiaminase, EC 3.5.99.2
   H2O + Thiamin => H+ + 4-Amino-5-hydroxymethyl-2-methylpyrimidine + 4-Methyl-5-(2-hydroxyethyl)-thiazole  (cytosol)
   Genes: g.31991.CDS.870

4. hydroxymethylpyrimidine kinase (ATP), EC 2.7.1.49
   ATP + 4-Amino-5-hydroxymethyl-2-methylpyrimidine => H+ + ADP + 4-Amino-2-methyl-5-phosphomethylpyrimidine  (cytosol)
   Genes: g.31991.CDS.1106

5. phosphomethylpyrimidine kinase, EC 2.7.4.7
   ATP + 4-Amino-2-methyl-5-phosphomethylpyrimidine => ADP + 2-Methyl-4-amino-5-hydroxymethylpyrimidine diphosphate  (cytosol)
   Genes: g.31991.CDS.1106

6. thiamine-phosphate kinase, EC 2.7.4.16
   ATP + Thiamin monophosphate => ADP + Thiamine diphosphate  (cytosol)
   Genes: g.31991.CDS.949

Genes: g.31991.CDS.1106, g.31991.CDS.509, g.31991.CDS.502, g.31991.CDS.1293, g.31991.CDS.165, g.31991.CDS.870, g.31991.CDS.949

Subsystem: Thiamine metabolism